A KEGG organism pathway
Organism: Tenacibaculum pacificus (Prokaryotes > Bacteria > Bacteroidota > Tenacibaculum)
The steps and any description are KEGG's general ones. This genome's genes are matched to them by orthology.

Reactions
2-Hydroxymuconate semialdehyde => 2-Hydroxymuconate. 2-Hydroxymuconate semialdehyde + NAD+ + H2O <=> 2-Hydroxymuconate + NADH + H+ (R02762, EC 1.2.1.85). Catalysed by aminomuconate-semialdehyde/2-hydroxymuconate-6-semialdehyde dehydrogenase: PG913_03415.
2-Hydroxymuconate <=> gamma-Oxalocrotonate (R03966, EC 5.3.2.6). Catalysed by 4-oxalocrotonate tautomerase: PG913_12010.
2-Hydroxy-5-methyl-cis,cis-muconic semialdehyde => 2-Hydroxy-5-methyl-cis,cis-muconate. 2-Hydroxy-5-methyl-cis,cis-muconic semialdehyde + NAD+ + H2O <=> 2-Hydroxy-5-methyl-cis,cis-muconate + NADH + H+ (R05353, EC 1.2.1.85). Catalysed by aminomuconate-semialdehyde/2-hydroxymuconate-6-semialdehyde dehydrogenase: PG913_03415.
2-Hydroxy-5-methyl-cis,cis-muconate <=> 2-Oxo-5-methyl-cis-muconate (R05389, EC 5.3.2.6). Catalysed by 4-oxalocrotonate tautomerase: PG913_12010.

The pathway described above: Degradation of aromatic compounds - Tenacibaculum pacificus
KEGG pathway tpac01220
Class: Pathway map
